One subsystem of (lab-lplawcfs1)-(Lactobacillus_plantarum_WCFS1).seqplus (SystemsBioinformatics/metadraft), a genome-scale metabolic model of Lactiplantibacillus plantarum WCFS1: 20 reactions and 66 genes.
The model file names no subsystems; reactions are grouped by the subsystem or pathway that their identifiers have in BiGG, VMH, KEGG or MetaCyc, so a group may be only a fragment of its pathway.

1. CTP synthase glutamine, EC 6.3.4.2
   UTP + L Glutamine + H2O + ATP → L Glutamate + Phosphate + ADP + CTP + 2 H  (cytosol)
   Genes: lp_0481PROTEIN_ASSOCIATION: PyrGSUBSYSTEM: S_PROTEIN_CLASS: 6.3.4.2

2. 3 5 cyclic nucleotide phosphodiesterase, EC 3.1.4.17
   H2O + 3 5 Cyclic dAMP → dAMP + H  (cytosol)
   Genes: lp_3251PROTEIN_ASSOCIATION: P_3.1.4.17SUBSYSTEM: S_PROTEIN_CLASS: 3.1.4.17

3. 3 5 cyclic nucleotide phosphodiesterase
   H2O + 3 5 Cyclic IMP → H + IMP  (cytosol)
   Genes: lp_3251PROTEIN_ASSOCIATION: P_3.1.4.17SUBSYSTEM: S_PROTEIN_CLASS: 3.1.4.17

4. IMP cyclohydrolase, EC 2.1.2.3, 3.5.4.10
   H2O + IMP ⇌ 5 Formamido 1 5 phospho D ribosyl imidazole 4 carboxamide  (cytosol)
   Genes: lp_2720PROTEIN_ASSOCIATION: PurHSUBSYSTEM: S_PROTEIN_CLASS: 3.5.4.10

5. phosphoribosylaminoimidazolecarboxamide formyltransferase, EC 2.1.2.3
   5 Amino 1 5 Phospho D ribosyl imidazole 4 carboxamide + 10 Formyltetrahydrofolate ⇌ 5 Formamido 1 5 phospho D ribosyl imidazole 4 carboxamide + 5 6 7 8 Tetrahydrofolate  (cytosol)
   Genes: lp_2720PROTEIN_ASSOCIATION: PurHSUBSYSTEM: S_PROTEIN_CLASS: 2.1.2.3

6. phosphoribosylglycinamide formyltransferase, EC 2.1.2.2
   N1 5 Phospho D ribosyl glycinamide + 10 Formyltetrahydrofolate ⇌ H + N2 Formyl N1 5 phospho D ribosyl glycinamide + 5 6 7 8 Tetrahydrofolate  (cytosol)
   Genes: lp_2721PROTEIN_ASSOCIATION: PurNSUBSYSTEM: S_PROTEIN_CLASS: 2.1.2.2

7. phosphoribosylformylglycinamidine synthase, EC 6.3.5.3
   N2 Formyl N1 5 phospho D ribosyl glycinamide + L Glutamine + H2O + ATP → L Glutamate + Phosphate + ADP + 2 Formamido N1 5 phospho D ribosyl acetamidine + 2 H  (cytosol)
   Genes: (lp_2724 and lp_2725 and lp_2726)PROTEIN_ASSOCIATION: PurLQSSUBSYSTEM: S_PROTEIN_CLASS: 6.3.5.3

8. phosphoribosylaminoimidazole synthetase, EC 6.3.3.1
   2 Formamido N1 5 phospho D ribosyl acetamidine + ATP → Phosphate + ADP + H + 5 amino 1 5 phospho D ribosyl imidazole  (cytosol)
   Genes: lp_2722PROTEIN_ASSOCIATION: PurMSUBSYSTEM: S_PROTEIN_CLASS: 6.3.3.1

9. IMP dehydrogenase, EC 1.1.1.205
   IMP + H2O + NAD+ → Xanthosine 5 phosphate + H + Nicotinamide adenine dinucleotide reduced  (cytosol)
   Genes: lp_3194PROTEIN_ASSOCIATION: GuaBSUBSYSTEM: S_PROTEIN_CLASS: 1.1.1.205

10. GMP synthase glutamine hydrolysing, EC 6.3.5.2
   L Glutamine + H2O + Xanthosine 5 phosphate + ATP → L Glutamate + GMP + Diphosphate + 2 H + AMP  (cytosol)
   Genes: lp_0914PROTEIN_ASSOCIATION: GuaASUBSYSTEM: S_PROTEIN_CLASS: 6.3.5.2

11. GMP reductase, EC 1.7.1.7
   Nicotinamide adenine dinucleotide phosphate reduced + GMP + 2 H → NADP+ + Ammonium + IMP  (cytosol)
   Genes: lp_3271PROTEIN_ASSOCIATION: GuaCSUBSYSTEM: S_PROTEIN_CLASS: 1.7.1.7

12. adenylosuccinate synthetase, EC 6.3.4.4
   L Aspartate + IMP + GTP → Phosphate + GDP + N6 1 2 Dicarboxyethyl AMP + 2 H  (cytosol)
   Genes: lp_3270PROTEIN_ASSOCIATION: PurASUBSYSTEM: S_PROTEIN_CLASS: 6.3.4.4

13. guanylate kinase GMPdATP, EC 2.7.4.8
   GMP + dATP ⇌ dADP + GDP  (cytosol)
   Genes: (lp_1612 or lp_0866)PROTEIN_ASSOCIATION: (Gmk1) or (Gmk2)SUBSYSTEM: S_PROTEIN_CLASS: 2.7.4.8

14. 3 5 cyclic nucleotide phosphodiesterase
   H2O + 3 5 Cyclic CMP → H + CMP  (cytosol)
   Genes: lp_3251PROTEIN_ASSOCIATION: P_3.1.4.17SUBSYSTEM: S_PROTEIN_CLASS: 3.1.4.17

15. dihydroorotase, EC 3.5.2.3
   H2O + S Dihydroorotate ⇌ H + N Carbamoyl L aspartate  (cytosol)
   Genes: lp_2702PROTEIN_ASSOCIATION: PyrCSUBSYSTEM: S_PROTEIN_CLASS: 3.5.2.3

16. orotidine 5 phosphate decarboxylase, EC 4.1.1.23
   H + Orotidine 5 phosphate → CO2 + UMP  (cytosol)
   Genes: lp_2698PROTEIN_ASSOCIATION: PyrFSUBSYSTEM: S_PROTEIN_CLASS: 4.1.1.23

17. orotate phosphoribosyltransferase, EC 2.4.2.10
   Diphosphate + Orotidine 5 phosphate ⇌ Orotate + 5 Phospho alpha D ribose 1 diphosphate  (cytosol)
   Genes: lp_2697PROTEIN_ASSOCIATION: PyrESUBSYSTEM: S_PROTEIN_CLASS: 2.4.2.10

18. glutamine phosphoribosyldiphosphate amidotransferase, EC 2.4.2.14
   5 Phospho alpha D ribose 1 diphosphate + L Glutamine + H2O → L Glutamate + 5 Phospho beta D ribosylamine + Diphosphate  (cytosol)
   Genes: lp_2723PROTEIN_ASSOCIATION: PurFSUBSYSTEM: S_PROTEIN_CLASS: 2.4.2.14

19. aspartate carbamoyltransferase, EC 2.1.3.2
   Carbamoyl phosphate + L Aspartate → Phosphate + H + N Carbamoyl L aspartate  (cytosol)
   Genes: lp_2703PROTEIN_ASSOCIATION: PyrBSUBSYSTEM: S_PROTEIN_CLASS: 2.1.3.2

20. yUMP synthetase
   alpha D Ribose 5 phosphate + Uracil ⇌ H2O + Pseudouridine 5 phosphate  (cytosol)
   Genes: (lp_1781 or lp_2653 or lp_1076 or lp_1888 or lp_0963 or lp_1319 or lp_2032 or lp_2221)PROTEIN_ASSOCIATION: P_4.2.1.70SUBSYSTEM: S_PROTEIN_CLASS: 4.2.1.70

Genes: lp_0481PROTEIN_ASSOCIATION:, PyrGSUBSYSTEM:, S_PROTEIN_CLASS:, 6.3.4.2, lp_3251PROTEIN_ASSOCIATION:, P_3.1.4.17SUBSYSTEM:, 3.1.4.17, lp_3271PROTEIN_ASSOCIATION:, GuaCSUBSYSTEM:, 1.7.1.7, lp_0914PROTEIN_ASSOCIATION:, GuaASUBSYSTEM:, 6.3.5.2, lp_2720PROTEIN_ASSOCIATION:, PurHSUBSYSTEM:, 3.5.4.10, lp_2702PROTEIN_ASSOCIATION:, PyrCSUBSYSTEM:, 3.5.2.3, lp_3194PROTEIN_ASSOCIATION:, GuaBSUBSYSTEM:, 1.1.1.205, lp_3270PROTEIN_ASSOCIATION:, PurASUBSYSTEM:, 6.3.4.4, lp_2724, lp_2725, lp_2726, PROTEIN_ASSOCIATION:, PurLQSSUBSYSTEM:, 6.3.5.3, lp_1612, lp_0866, Gmk1, Gmk2, SUBSYSTEM:, 2.7.4.8, 2.1.2.3, lp_2698PROTEIN_ASSOCIATION:, PyrFSUBSYSTEM:, 4.1.1.23, lp_2697PROTEIN_ASSOCIATION:, PyrESUBSYSTEM:, 2.4.2.10, lp_2703PROTEIN_ASSOCIATION:, PyrBSUBSYSTEM:, 2.1.3.2, lp_1781, lp_2653, lp_1076, lp_1888, lp_0963, lp_1319, lp_2032, lp_2221, P_4.2.1.70SUBSYSTEM:, 4.2.1.70, lp_2723PROTEIN_ASSOCIATION:, PurFSUBSYSTEM:, 2.4.2.14, lp_2721PROTEIN_ASSOCIATION:, PurNSUBSYSTEM:, 2.1.2.2, lp_2722PROTEIN_ASSOCIATION:, PurMSUBSYSTEM:, 6.3.3.1

Subsystem: Purine and Pyrimidine Biosynthesis